Cardiolipin Biosynthesis CL(a-13:0/a-13:0/i-15:0/a-25:0)[rac] (SMP0356323)

Organism: Homo sapiens
Category: Metabolite Pathway / Metabolic

Summary:
Cardiolipin (CL) is an important component of the inner mitochondrial membrane where it constitutes about 20% of the total lipid composition. It is essential for the optimal function of numerous enzymes that are involved in mitochondrial energy metabolism (Wikipedia). Cardiolipin biosynthesis occurs mainly in the mitochondria, but there also exists an alternative synthesis route for CDP-diacylglycerol that takes place in the endoplasmic reticulum. This second route may supplement this pathway. All membrane-localized enzymes are coloured dark green in the image. First, dihydroxyacetone phosphate (or glycerone phosphate) from glycolysis is used by the cytosolic enzyme glycerol-3-phosphate dehydrogenase [NAD(+)] to synthesize sn-glycerol 3-phosphate. Second, the mitochondrial outer membrane enzyme glycerol-3-phosphate acyltransferase esterifies an acyl-group to the sn-1 position of sn-glycerol 3-phosphate to form 1-acyl-sn-glycerol 3-phosphate (lysophosphatidic acid or LPA). Third, the enzyme 1-acyl-sn-glycerol-3-phosphate acyltransferase converts LPA into phosphatidic acid (PA or 1,2-diacyl-sn-glycerol 3-phosphate) by esterifying an acyl-group to the sn-2 position of the glycerol backbone. PA is then transferred to the inner mitochondrial membrane to continue cardiolipin synthesis. Fourth, magnesium-dependent phosphatidate cytidylyltransferase catalyzes the conversion of PA into CDP-diacylglycerol. Fifth, CDP-diacylglycerol--glycerol-3-phosphate 3-phosphatidyltransferase synthesizes phosphatidylglycerophosphate (PGP). Sixth, phosphatidylglycerophosphatase and protein-tyrosine phosphatase dephosphorylates PGP to form phosphatidylglycerol (PG). Last, cardiolipin synthase catalyzes the synthesis of cardiolipin by transferring a phosphatidyl group from a second CDP-diacylglycerol to PG. It requires a divalent metal cation cofactor.

Reactions among these elements:
1. Dihydroxyacetone phosphate + NADH => Glycerol 3-phosphate + NAD; catalysed by Glycerol-3-phosphate dehydrogenase [NAD(+)], cytoplasmic (GPD1)
2. Anteisotridecanoyl-CoA + Glycerol 3-phosphate => Coenzyme A + LysoPA(a-13:0/0:0); catalysed by Glycerol-3-phosphate acyltransferase (GPAM)
3. LysoPA(a-13:0/0:0) + Anteisotridecanoyl-CoA => PA(a-13:0/a-13:0) + Coenzyme A; catalysed by 1-Acyl-sn-glycerol-3-phosphate acyltransferase epsilon (AGPAT5)
4. Cytidine triphosphate + PA(a-13:0/a-13:0) => Pyrophosphate + CDP-DG(a-13:0/a-13:0); catalysed by Phosphatidate cytidylyltransferase 2 (CDS2)
5. CDP-DG(a-13:0/a-13:0) + Glycerol 3-phosphate => PGP(a-13:0/a-13:0) + Cytidine monophosphate; catalysed by CDP-diacylglycerol--glycerol-3-phosphate 3-phosphatidyltransferase, mitochondrial (PGS1)

Proteins:
Glycerol-3-phosphate dehydrogenase [NAD(+)], cytoplasmic (GPD1, P21695); 1-Acyl-sn-glycerol-3-phosphate acyltransferase epsilon (AGPAT5, Q9NUQ2); Phosphatidate cytidylyltransferase 2 (CDS2, O95674); CDP-diacylglycerol--glycerol-3-phosphate 3-phosphatidyltransferase, mitochondrial (PGS1, Q32NB8); Phosphatidylglycerophosphatase and protein-tyrosine phosphatase 1 (PTPMT1, Q8WUK0); Cardiolipin synthase (CRLS1, Q9UJA2); Glycerol-3-phosphate acyltransferase

Genes in the diagram:
GPAM

Metabolites:
Anteisotridecanoyl-CoA; CDP-DG(a-13:0/a-13:0); CDP-DG(i-15:0/a-25:0); Coenzyme A; Cytidine monophosphate; Cytidine triphosphate; Dihydroxyacetone phosphate; Glycerol 3-phosphate; Hydrogen Ion; LysoPA(a-13:0/0:0); NAD; NADH; PA(a-13:0/a-13:0); PG(16:0/16:0); PGP(a-13:0/a-13:0); Phosphate; Pyrophosphate; Water

References:
PMID 16678169, PMID 21173190, PMID 22409430, PMID 16460752, PMID 24549054, PMID 7772607, PMID 14702039, PMID 17974005